Model Exported from COBRA Toolbox (emilpaulitz/PCM): MetaCyc:UDP-alpha-D-glucose biosynthesis
Organism: an organism or community that the file does not name
6 reactions and 2 genes.

1. Phosphoglucomutase, EC 5.4.2.2
   beta-D-glucose 6-phosphate => Glucose 1-phosphate  (chloroplast)
   Genes: ATAre_2_5G50170
   KEGG R08639

2. Phosphoglucomutase (reversible), EC 5.4.2.2
   Glucose 1-phosphate => beta-D-glucose 6-phosphate  (chloroplast)
   Genes: ATAre_2_5G50170
   KEGG R08639

3. alpha-D-glucose 1,6-phosphomutase, EC 5.4.2.2
   2 H+, proton + Glucose 1-phosphate => D-Glucose 6-phosphate  (chloroplast)
   Genes: ATAre_2_5G50170

4. alpha-D-glucose 1,6-phosphomutase (reversible), EC 5.4.2.2
   D-Glucose 6-phosphate => 2 H+, proton + Glucose 1-phosphate  (chloroplast)
   Genes: ATAre_2_5G50170

5. UDPG pyrophosphorylase, EC 2.7.7.9
   Uridine triphosphate + H+, proton + Glucose 1-phosphate => Diphosphate, Pyrophosphate + UDP-Glucose  (chloroplast)
   Genes: ATAre_2_3G51170
   KEGG R00289

6. UDPG pyrophosphorylase (reversible), EC 2.7.7.9
   Diphosphate, Pyrophosphate + UDP-Glucose => Uridine triphosphate + H+, proton + Glucose 1-phosphate  (chloroplast)
   Genes: ATAre_2_3G51170
   KEGG R00289